Cardiolipin Biosynthesis CL(i-12:0/15:0/18:2(9Z,11Z)/a-21:0) (SMP0679415)

Organism: Rattus norvegicus
Category: Metabolite Pathway / Metabolic
Propagated by homology from SMP0232388

Description
Cardiolipin (CL) is an important component of the inner mitochondrial membrane where it constitutes about 20% of the total lipid composition. It is essential for the optimal function of numerous enzymes that are involved in mitochondrial energy metabolism (Wikipedia). Cardiolipin biosynthesis occurs mainly in the mitochondria, but there also exists an alternative synthesis route for CDP-diacylglycerol that takes place in the endoplasmic reticulum. This second route may supplement this pathway. All membrane-localized enzymes are coloured dark green in the image. First, dihydroxyacetone phosphate (or glycerone phosphate) from glycolysis is used by the cytosolic enzyme glycerol-3-phosphate dehydrogenase [NAD(+)] to synthesize sn-glycerol 3-phosphate. Second, the mitochondrial outer membrane enzyme glycerol-3-phosphate acyltransferase esterifies an acyl-group to the sn-1 position of sn-glycerol 3-phosphate to form 1-acyl-sn-glycerol 3-phosphate (lysophosphatidic acid or LPA). Third, the enzyme 1-acyl-sn-glycerol-3-phosphate acyltransferase converts LPA into phosphatidic acid (PA or 1,2-diacyl-sn-glycerol 3-phosphate) by esterifying an acyl-group to the sn-2 position of the glycerol backbone. PA is then transferred to the inner mitochondrial membrane to continue cardiolipin synthesis. Fourth, magnesium-dependent phosphatidate cytidylyltransferase catalyzes the conversion of PA into CDP-diacylglycerol. Fifth, CDP-diacylglycerol--glycerol-3-phosphate 3-phosphatidyltransferase synthesizes phosphatidylglycerophosphate (PGP). Sixth, phosphatidylglycerophosphatase and protein-tyrosine phosphatase dephosphorylates PGP to form phosphatidylglycerol (PG). Last, cardiolipin synthase catalyzes the synthesis of cardiolipin by transferring a phosphatidyl group from a second CDP-diacylglycerol to PG. It requires a divalent metal cation cofactor.

References
PMID 15057822, PMID 22673903, PMID 15489334, PMID 15632090